One subsystem of EMBL GEMs Mycobacterium komanii GPK 1020, a genome-scale metabolic model of Mycobacterium komanii GPK 1020: 3 reactions and 2 genes.
The model file names no subsystems; reactions are grouped by the subsystem or pathway that their identifiers have in BiGG, VMH, KEGG or MetaCyc, so a group may be only a fragment of its pathway.

reaction | equation | compartment | EC | gene rule | PMID
FMN reductase  NADPH dependent | FMN + H+ + NADPH → NADP+ + Flavin mononucleotide reduced | cytosol | - | - | -
Menauinol oxidase  72 protons | 4 H+ [cytosol] + 0.5 O2 [cytosol] + Menaquinol 7 [cytosol] → H2O [cytosol] + 4 H+ [extracellular space] + Menaquinone 7 [cytosol] | several | - | - | -
NADH dehydrogenase  Menaquinone 7  no proton | H+ + NADH + Menaquinone 7 → NAD+ + Menaquinol 7 | cytosol | - | WP_090278064.1 or WP_090280890.1 | -

Subsystem: Membrane bioenergetics